AGORA2 Helicobacter pylori Hp A 16: Vitamin B6 metabolism
Organism: Helicobacter pylori Hp A 16
12 reactions and 13 genes.
Reactions are grouped by the subsystem they have in other AGORA2 strains.

1. Erythrose 4-phosphate dehydrogenase (E4PD), EC 1.2.1.72
   D-Erythrose 4-phosphate + H2O + NAD+ <-> 4-Phospho-D-erythronate + 2 H+ + NADH  (cytoplasm)
   Genes: 992055.3.1138.peg or 992055.3.1495.peg

2. Erythronate 4-phosphate (4per) dehydrogenase (PERD), EC 1.1.1.290
   4-Phospho-D-erythronate + NAD+ <-> H+ + NADH + 2-Oxo-3-hydroxy-4-phosphobutanoate  (cytoplasm)
   Genes: 992055.3.185_4.peg or 992055.3.606_4.peg

3. O-Phospho-4-hydroxy-L-threonine:2-oxoglutarate aminotransferase (OHPBAT), EC 2.6.1.52
   L-glutamate + 2-Oxo-3-hydroxy-4-phosphobutanoate <-> 2-Oxoglutarate + O-Phospho-4-hydroxy-L-threonine  (cytoplasm)
   Genes: 992055.3.906.peg

4. 4-Hydroxy-L-threonine synthase (4HTHRS), EC 4.2.3.1
   H2O + O-Phospho-4-hydroxy-L-threonine -> 4-Hydroxy-L-threonine + phosphate  (cytoplasm)
   Genes: WP_001117327.1 or AYS11_RS00895

5. NAD-dependent threonine 4-phosphate dehydrogenase (PHTHRDH), EC 1.1.1.262
   NAD+ + O-Phospho-4-hydroxy-L-threonine <-> 2-Amino-3-oxo-4-phosphonooxybutyrate + H+ + NADH  (cytoplasm)
   Genes: 992055.3.74_6.peg

6. 4-hydroxythreonine-4-phosphate dehydrogenase (AMOPBHL), EC 1.1.1.262
   2-Amino-3-oxo-4-phosphonooxybutyrate + H+ -> 3-Amino-2-oxopropyl phosphate + CO2  (cytoplasm)
   Genes: WP_001075041.1 or AYS11_RS00340

7. pyridoxine 5-phosphate synthase (PDX5PSYN), EC 2.6.99.2
   3-Amino-2-oxopropyl phosphate + 1-deoxy-D-xylulose 5-phosphate -> 2 H2O + H+ + Pyridoxine 5-phosphate + phosphate  (cytoplasm)
   Genes: 992055.3.73.peg

8. 4-(phosphonooxy)threonine:NAD oxidoreductase (POTOR)
   NAD+ + O-Phospho-4-hydroxy-L-threonine <-> 3-Amino-2-oxopropyl phosphate + CO2 + NADH  (cytoplasm)
   Genes: WP_001075041.1 or AYS11_RS00340

9. Pyridoxine biosynthesis glutamine amidotransferase (PLPS), EC 2.4.2.-
   Glyceraldehyde 3-phosphate + L-glutamine + D-ribulose 5-phosphate(2-) -> L-glutamate + 3 H2O + H+ + phosphate + Pyridoxal 5-phosphate  (cytoplasm)

10. Pyridoxamine Kinase (PYDAMK), EC 2.7.1.35
   ATP + Pyridoxamine -> ADP + H+ + Pyridoxamine 5-phosphate  (cytoplasm)
   Genes: AYS11_RS02370 or WP_000261683.1

11. Pyridoxal Kinase (PYDXK), EC 2.7.1.35
   ATP + Pyridoxal -> ADP + H+ + Pyridoxal 5-phosphate  (cytoplasm)
   Genes: WP_000261683.1 or AYS11_RS02370

12. Pyridoxine Kinase (PYDXNK), EC 2.7.1.35
   ATP + Pyridoxine -> ADP + H+ + Pyridoxine 5-phosphate  (cytoplasm)
   Genes: AYS11_RS02370 or WP_000261683.1

Genes: WP_001117327.1, AYS11_RS00895, WP_001075041.1, AYS11_RS00340, 992055.3.1138.peg, 992055.3.1495.peg, 992055.3.906.peg, 992055.3.73.peg, 992055.3.185_4.peg, 992055.3.606_4.peg, 992055.3.74_6.peg, AYS11_RS02370, WP_000261683.1